Central Metabolism in Prevotella disiens JCM 6334 ATCC 29426
Subsystem of EMBL GEMs Prevotella disiens JCM 6334 ATCC 29426, a genome-scale metabolic model of Prevotella disiens JCM 6334 ATCC 29426. It holds 4 reactions and 5 genes.
The model file names no subsystems; reactions are grouped by the subsystem or pathway that their identifiers have in BiGG, VMH, KEGG or MetaCyc, so a group may be only a fragment of its pathway.

1. Fumarate reductase / succinate dehydrogenase (irreversible) (periplasmic, membrane potential dissipating)
   Menaquinone 8 [cytosol] + Succinate [cytosol] + 2 H+ [periplasm] → Fumarate [cytosol] + 2 H+ [cytosol] + Menaquinol 8 [cytosol]
   Genes: DYI03_RS00570 [WP_004358450_1] and DYI03_RS00565 [WP_004358456_1] and DYI03_RS00575 [WP_021669899_1]

2. Isobutyryl-CoA mutase, EC 5.4.99.13
   Butanoyl-CoA ⇌ Isobutyryl-CoA  (cytosol)

3. Inositol 2-dehydrogenase, EC 1.1.1.18
   Myo-Inositol + NAD+ → H+ + NADH + 2-Inosose  (cytosol)
   Genes: DYI03_RS05710 [WP_004357121_1]

4. Pyruvate,phosphate dikinase., EC 2.7.9.1
   ATP + Phosphate + Pyruvate → AMP + H+ + Phosphoenolpyruvate + Diphosphate  (cytosol)
   Genes: ppdK [WP_021668611_1]